Pentose phosphate pathway in Prevotella melaninogenica (metagenomic species pangenome msp_1782)
Subsystem of Gut microbiome atlas model msp_1782, a genome-scale metabolic model of Prevotella melaninogenica (metagenomic species pangenome msp_1782). It holds 9 reactions.
The model file names no subsystems; reactions are grouped by the subsystem or pathway that their identifiers have in BiGG, VMH, KEGG or MetaCyc, so a group may be only a fragment of its pathway.

- ATP + D-Ribose → ADP + ribose-5-phosphate in the cytosol. ATP:D-ribose 5-phosphotransferase (EC 2.7.1.15), no gene assigned.
- ATP + ribose-5-phosphate → AMP + PRPP in the cytosol. ATP:D-ribose-5-phosphate pyrophosphotransferase (EC 2.7.6.1), no gene assigned.
- ribose-5-phosphate ⇌ D-Ribulose5-phosphate in the cytosol. D-Ribose-5-phosphate ketol-isomerase (EC 5.3.1.6), no gene assigned.
- D-Ribulose5-phosphate ⇌ D-Xylulose5-phosphate in the cytosol. D-Ribulose-5-phosphate 3-epimerase (EC 5.1.3.1), no gene assigned.
- Ribose 1-phosphate ⇌ ribose-5-phosphate in the cytosol. D-Ribose 1,5-phosphomutase (EC 5.4.2.2, 5.4.2.7), no gene assigned.
- deoxyribose-5-phosphate ⇌ Acetaldehyde + Glyceraldehyde3-phosphate in the cytosol. 2-Deoxy-D-ribose-5-phosphate acetaldehyde-lyase (EC 4.1.2.4), no gene assigned.
- Glyceraldehyde3-phosphate + Sedoheptulose7-phosphate → ribose-5-phosphate + D-Xylulose5-phosphate in the cytosol. Sedoheptulose-7-phosphate:D-glyceraldehyde-3-phosphate (EC 2.2.1.1), no gene assigned.
- H2O + Gluconolactone → H+ + GLCN in the cytosol. D-Glucono-1,5-lactone lactonohydrolase (EC 3.1.1.17), no gene assigned.
- NADPH + H+ + 2-Dehydro-D-gluconate → NADP + GLCN in the cytosol. D-gluconate:NADP+ oxidoreductase (EC 1.1.1.215), no gene assigned.